Arginine and proline metabolism in Pseudoxanthomonas mexicana CCH9 G4
Subsystem of EMBL GEMs Pseudoxanthomonas mexicana CCH9 G4, a genome-scale metabolic model of Pseudoxanthomonas mexicana CCH9 G4. It holds 33 reactions and 22 genes.
The model file names no subsystems; reactions are grouped by the subsystem or pathway that their identifiers have in BiGG, VMH, KEGG or MetaCyc, so a group may be only a fragment of its pathway.

1. Acetylornithine deacetylase (ACODA), EC 3.5.1.16
   N2-Acetyl-L-ornithine + H2O => Acetate + Ornithine  (cytosol)
   Genes: WP_062352820.1 or WP_062355970.1

2. Ornithine carbamoyltransferase (OCBT), EC 2.1.3.3
   Carbamoyl phosphate + Ornithine <=> L-Citrulline + H+ + Phosphate  (cytosol)
   Genes: WP_062355965.1

3. Argininosuccinate synthase (ARGSS), EC 6.3.4.5
   L-Aspartate + ATP + L-Citrulline => AMP + N(omega)-(L-Arginino)succinate + H+ + Diphosphate  (cytosol)
   Genes: WP_062355967.1

4. Argininosuccinate lyase (ARGSL), EC 4.3.2.1
   N(omega)-(L-Arginino)succinate <=> L-Arginine + Fumarate  (cytosol)
   Genes: WP_062355981.1

5. Arginine decarboxylase (ARGDC), EC 4.1.1.19
   L-Arginine + H+ => Agmatine + CO2  (cytosol)
   Genes: WP_062358519.1

6. Agmatinase (AGMT), EC 3.5.3.11
   Agmatine + H2O => Putrescine + Urea  (cytosol)
   Genes: WP_062358010.1

7. Putrescine Transaminase (PTRCTA), EC 2.6.1.82
   2-Oxoglutarate + Putrescine => 4-Aminobutanal + L-Glutamate  (cytosol)
   Genes: WP_062350863.1

8. N-acetylglutamate synthase (ACGS), EC 2.3.1.1
   Acetyl-CoA + L-Glutamate => N-Acetyl-L-glutamate + CoA + H+  (cytosol)

9. Acetylornithine transaminase (ACOTA), EC 2.6.1.11
   N2-Acetyl-L-ornithine + 2-Oxoglutarate <=> N-Acetyl-L-glutamate 5-semialdehyde + L-Glutamate  (cytosol)
   Genes: WP_062350863.1 or WP_062357488.1

10. N-acetylornithine deacetylase (NACODA)
   N-Acetyl-L-glutamate 5-semialdehyde + H2O => Acetate + L-Glutamate 5-semialdehyde  (cytosol)
   Genes: WP_062352820.1

11. L-glutamate 5-semialdehyde dehydratase (spontaneous) (G5SADs)
   L-Glutamate 5-semialdehyde => 1-Pyrroline-5-carboxylate + H+ + H2O  (cytosol)
   Genes: none (spontaneous)

12. 1-pyrroline-5-carboxylate dehydrogenase (P5CD), EC 1.5.1.12
   1-Pyrroline-5-carboxylate + 2 H2O + NAD+ => L-Glutamate + H+ + NADH  (cytosol)
   Genes: WP_062354434.1

13. Glutamate 5-kinase (GLU5K), EC 2.7.2.11
   ATP + L-Glutamate => ADP + L-Glutamate 5-phosphate  (cytosol)
   Genes: WP_062355987.1

14. Glutamate-5-semialdehyde dehydrogenase (G5SD), EC 1.2.1.41
   L-Glutamate 5-phosphate + H+ + NADPH => L-Glutamate 5-semialdehyde + NADP+ + Phosphate  (cytosol)
   Genes: WP_062355990.1

15. 2-keto-4-methylthiobutyrate transamination (UNK3), EC 2.6.1.5, 2.6.1.57
   L-Glutamate + 2-keto-4-methylthiobutyrate => 2-Oxoglutarate + L-Methionine  (cytosol)
   Genes: WP_062357417.1

16. Ornithine transaminase (ORNTA), EC 2.6.1.13
   2-Oxoglutarate + Ornithine => L-Glutamate + L-Glutamate 5-semialdehyde  (cytosol)
   Genes: WP_062350863.1

17. Succinylornithine transaminase (SOTA), EC 2.6.1.81
   2-Oxoglutarate + N2-Succinyl-L-ornithine => L-Glutamate + N2-Succinyl-L-glutamate 5-semialdehyde  (cytosol)
   Genes: WP_062357488.1

18. Succinylglutamic semialdehyde dehydrogenase (SGSAD), EC 1.2.1.71
   H2O + NAD+ + N2-Succinyl-L-glutamate 5-semialdehyde => 2 H+ + NADH + N2-Succinyl-L-glutamate  (cytosol)

19. Succinylglutamate desuccinylase (SGDS), EC 3.5.1.96
   H2O + N2-Succinyl-L-glutamate => L-Glutamate + Succinate  (cytosol)

20. Pyrroline-5-carboxylate reductase (P5CR), EC 1.5.1.2
   1-Pyrroline-5-carboxylate + 2 H+ + NADPH => NADP+ + L-Proline  (cytosol)
   Genes: WP_062352238.1

21. Proline dehydrogenase (PROD2), EC 1.5.99.8
   FAD + L-Proline => 1-Pyrroline-5-carboxylate + FADH2 + H+  (cytosol)
   Genes: WP_062354434.1

22. Spermidine synthase (SPMS), EC 2.5.1.16
   S-Adenosylmethioninamine + Putrescine => 5-Methylthioadenosine + H+ + Spermidine  (cytosol)
   Genes: WP_062358520.1

23. 5  methylthioadenosine phosphorylase (MTAP), EC 2.4.2.28
   5-Methylthioadenosine + Phosphate => Adenine + 5-Methylthio-5-deoxy-D-ribose 1-phosphate  (cytosol)

24. 5-methylthioribose-1-phosphate isomerase (MTRI), EC 5.3.1.23
   5-Methylthio-5-deoxy-D-ribose 1-phosphate <=> 5-Methylthio-5-deoxy-D-ribulose 1-phosphate  (cytosol)
   Genes: WP_062353058.1

25. 5-Methylthio-5-deoxy-D-ribulose 1-phosphate dehydratase (MDRPD), EC 4.2.1.109
   5-Methylthio-5-deoxy-D-ribulose 1-phosphate => H2O + 2,3-diketo-5-methylthio-1-phosphopentane  (cytosol)
   Genes: WP_062356043.1

26. 2,3-diketo-5-methylthio-1-phosphopentane degradation reaction (DKMPPD3)
   3 H2O + 2 NAD+ + 2,3-diketo-5-methylthio-1-phosphopentane => Formate + 4 H+ + 2 NADH + Phosphate + 2-keto-4-methylthiobutyrate  (cytosol)

27. Arginine succinyltransferase (AST), EC 2.3.1.109
   L-Arginine + Succinyl-CoA => CoA + H+ + N2-Succinyl-L-arginine  (cytosol)

28. Succinylarginine dihydrolase (SADH), EC 3.5.3.23
   2 H+ + 2 H2O + N2-Succinyl-L-arginine => CO2 + 2 Ammonium + N2-Succinyl-L-ornithine  (cytosol)
   Genes: WP_062357488.1

29. Adenosylmethionine decarboxylase (ADMDC), EC 4.1.1.50
   S-Adenosyl-L-methionine + H+ => S-Adenosylmethioninamine + CO2  (cytosol)
   Genes: WP_055936923.1

30. Arginine decarboxylase (ARGDCpp), EC 4.1.1.19
   L-Arginine + H+ => Agmatine + CO2  (periplasm)
   Genes: WP_062358519.1

31. Carbamoyl-phosphate synthase (glutamine-hydrolysing) (CBPS), EC 6.3.5.5
   2 ATP + L-Glutamine + H2O + Bicarbonate => 2 ADP + Carbamoyl phosphate + L-Glutamate + 2 H+ + Phosphate  (cytosol)
   Genes: WP_062351644.1 or WP_062351647.1 or (WP_062351644.1 and WP_062351647.1)

32. Succinate-semialdehyde dehydrogenase (NAD) (SSALx), EC 1.2.1.24
   H2O + NAD+ + Succinic semialdehyde => 2 H+ + NADH + Succinate  (cytosol)
   Genes: WP_062356531.1 or WP_062356723.1

33. Succinate-semialdehyde dehydrogenase (NADP) (SSALy), EC 1.2.1.79
   H2O + NADP+ + Succinic semialdehyde => 2 H+ + NADPH + Succinate  (cytosol)
   Genes: WP_062356531.1 or WP_062356723.1